Cardiolipin Biosynthesis CL(i-14:0/a-13:0/i-16:0/i-16:0) (SMP0061019, PW061969)

Organism: Homo sapiens
Category: Disease

Reactions and transport
1. NADH + Dihydroxyacetone phosphate + Hydrogen Ion => NAD + Glycerol 3-phosphate; catalyst: Glycerol-3-phosphate dehydrogenase [NAD(+)], cytoplasmic (GPD1)
2. Isotetradecanoyl-CoA + Glycerol 3-phosphate => Coenzyme A + LPA(i-14:0/0:0); catalyst: Glycerol-3-phosphate acyltransferase 1, mitochondrial (GPAM)
3. LPA(i-14:0/0:0) + Anteisotridecanoyl-CoA => Coenzyme A + PA(i-14:0/a-13:0); catalyst: 1-acyl-sn-glycerol-3-phosphate acyltransferase epsilon (AGPAT5)
4. Cytidine triphosphate + PA(i-14:0/a-13:0) => CDP-DG(i-14:0/a-13:0) + Pyrophosphate; catalyst: Phosphatidate cytidylyltransferase 2 (CDS2); EC 2.7.7.41
5. CDP-DG(i-14:0/a-13:0) + Glycerol 3-phosphate => Cytidine monophosphate + PGP(i-14:0/a-13:0); catalyst: CDP-diacylglycerol--glycerol-3-phosphate 3-phosphatidyltransferase, mitochondrial (PGS1); EC 2.7.8.5
6. Water + PGP(i-14:0/a-13:0) => PG(i-14:0/a-13:0) + Phosphate; catalyst: Phosphatidylglycerophosphatase and protein-tyrosine phosphatase 1 (PTPMT1)
7. CDP-DG(i-16:0/i-16:0) + PG(i-14:0/a-13:0) => Cytidine monophosphate + CL(i-14:0/a-13:0/i-16:0/i-16:0); catalyst: Cardiolipin synthase (CRLS1)

Linked pathways
Glycolysis via Dihydroxyacetone phosphate

Proteins
Phosphatidate cytidylyltransferase 2 (CDS2, O95674); Cardiolipin synthase (CRLS1, Q9UJA2); CDP-diacylglycerol--glycerol-3-phosphate 3-phosphatidyltransferase, mitochondrial (PGS1, Q32NB8); Glycerol-3-phosphate acyltransferase 1, mitochondrial (GPAM, Q9HCL2); Glycerol-3-phosphate dehydrogenase [NAD(+)], cytoplasmic (GPD1, P21695); Phosphatidylglycerophosphatase and protein-tyrosine phosphatase 1 (PTPMT1, Q8WUK0); 1-acyl-sn-glycerol-3-phosphate acyltransferase epsilon (AGPAT5, Q9NUQ2)

Metabolites
Anteisotridecanoyl-CoA; CDP-DG(i-14:0/a-13:0); CDP-DG(i-16:0/i-16:0); CL(i-14:0/a-13:0/i-16:0/i-16:0); Coenzyme A; Cytidine monophosphate; Cytidine triphosphate; Dihydroxyacetone phosphate; Glycerol 3-phosphate; Hydrogen Ion; Isotetradecanoyl-CoA; LPA(i-14:0/0:0); NAD; NADH; PA(i-14:0/a-13:0); PG(i-14:0/a-13:0); PGP(i-14:0/a-13:0); Phosphate; Pyrophosphate; Water

Summary
Cardiolipin (CL) is an important component of the inner mitochondrial membrane where it constitutes about 20% of the total lipid composition. It is essential for the optimal function of numerous enzymes that are involved in mitochondrial energy metabolism. (Wikipedia) Cardiolipin biosynthesis occurs mainly in the mitochondria, but there also exists an alternative synthesis route for CDP-diacylglycerol that takes place in the endoplasmic reticulum. This second route may supplement this pathway. All membrane-localized enzymes are coloured dark green in the image. First, dihydroxyacetone phosphate (or glycerone phosphate) from glycolysis is used by the cytosolic enzyme glycerol-3-phosphate dehydrogenase [NAD(+)] to synthesize sn-glycerol 3-phosphate. Second, the mitochondrial outer membrane enzyme glycerol-3-phosphate acyltransferase esterifies an acyl-group to the sn-1 position of sn-glycerol 3-phosphate to form 1-acyl-sn-glycerol 3-phosphate (lysophosphatidic acid or LPA). Third, the enzyme 1-acyl-sn-glycerol-3-phosphate acyltransferase converts LPA into phosphatidic acid (PA or 1,2-diacyl-sn-glycerol 3-phosphate) by esterifying an acyl-group to the sn-2 position of the glycerol backbone. PA is then transferred to the inner mitochondrial membrane to continue cardiolipin synthesis. Fourth, magnesium-dependent phosphatidate cytidylyltransferase catalyzes the conversion of PA into CDP-diacylglycerol. Fifth, CDP-diacylglycerol--glycerol-3-phosphate 3-phosphatidyltransferase synthesizes phosphatidylglycerophosphate (PGP). Sixth, phosphatidylglycerophosphatase and protein-tyrosine phosphatase dephosphorylates PGP to form phosphatidylglycerol (PG). Last, cardiolipin synthase catalyzes the synthesis of cardiolipin by transferring a phosphatidyl group from a second CDP-diacylglycerol to PG. It requires a divalent metal cation cofactor. Newly synthesized cardiolipins undergo remodeling, a process carried out by the enzyme tafazzin. A mutated tafazzin gene disrupts this post-synthetic remodeling and causes Barth syndrome (BTHS), an X-linked human disease (PMID: 16973164). BTHS patients seem to lack acyl specificity and consequently, many potential cardiolipin species can exist (PMID: 16226238).

References
PMID 16678169, PMID 21173190, PMID 22409430, PMID 18238778, PMID 16460752, PMID 24549054, PMID 7772607, PMID 14702039, PMID 17974005